One subsystem of 1679444.0 (lanl/friendlyNets), a genome-scale metabolic model of Neoakkermansia glycaniphila: 6 reactions and 6 genes.
The model file names no subsystems; reactions are grouped by the subsystem or pathway that their identifiers have in BiGG, VMH, KEGG or MetaCyc, so a group may be only a fragment of its pathway.

1. ATP:2-dehydro-3-deoxy-D-gluconate 6-phosphotransferase, EC 2.7.1.178, 2.7.1.45
   2-keto-3-deoxygluconate + ATP -> ADP + H+ + 2-Keto-3-deoxy-6-phosphogluconate  (cytosol)
   Genes: SEH83908.1

2. 2-dehydro-3-deoxy-D-gluconate-6-phosphate D-glyceraldehyde-3-phosphate-lyase, EC 4.1.2.-, 4.1.2.14
   2-Keto-3-deoxy-6-phosphogluconate <-> Pyruvate + Glyceraldehyde3-phosphate  (cytosol)
   Genes: SEH83866.1

3. sedoheptulose-7-phosphate:D-glyceraldehyde-3-phosphate glyceronetransferase, EC 2.2.1.2
   Sedoheptulose7-phosphate + Glyceraldehyde3-phosphate <-> D-fructose-6-phosphate + D-Erythrose4-phosphate  (cytosol)
   Genes: SEH91332.1

4. Sedoheptulose-7-phosphate:D-glyceraldehyde-3-phosphate glycolaldehyde transferase, EC 2.2.1.1
   Glyceraldehyde3-phosphate + Sedoheptulose7-phosphate <-> ribose-5-phosphate + D-Xylulose5-phosphate  (cytosol)
   Genes: SEH86614.1

5. ATP:D-ribose-5-phosphate diphosphotransferase, EC 2.7.6.1
   ATP + ribose-5-phosphate <-> AMP + H+ + PRPP  (cytosol)
   Genes: SEH77757.1

6. D-Ribulose-5-phosphate 3-epimerase, EC 5.1.3.1
   D-Ribulose5-phosphate <-> D-Xylulose5-phosphate  (cytosol)
   Genes: SEH78412.1

Genes: SEH83866.1, SEH83908.1, SEH78412.1, SEH91332.1, SEH77757.1, SEH86614.1

Subsystem: Pentose phosphate pathway